Model Exported from COBRA Toolbox (duartetorreserick/Genome-scale_metabolic_reconstruction): Calvin-Benson-Bassham cycle
Organism: an organism or community that the file does not name
7 reactions and 21 genes.
The model file names no subsystems; reactions are grouped by the subsystem or pathway that their identifiers have in BiGG, VMH, KEGG or MetaCyc, so a group may be only a fragment of its pathway.

1. D-Ribose-5-phosphate ketol-isomerase, EC 5.3.1.6
   D-ribose 5-phosphate <-> D-ribulose 5-phosphate  (cytosol)
   Genes: G_PHVUL.007G036500 [PHVUL.007G036500] or G_PHVUL.006G099800 [PHVUL.006G099800] or G_PHVUL.006G122300 [PHVUL.006G122300] or G_PHVUL.006G100600 [PHVUL.006G100600] or G_PHVUL.002G234600 [PHVUL.002G234600]
   Rhea 14660; KEGG R01056

2. D-Ribulose-5-phosphate 3-epimerase, EC 5.1.3.1
   D-ribulose 5-phosphate <-> D-xylulose 5-phosphate  (cytosol)
   Genes: G_PHVUL.003G188800 [PHVUL.003G188800] or G_PHVUL.001G095400 [PHVUL.001G095400]
   Rhea 13680; KEGG R01529

3. ATP:D-ribulose-5-phosphate 1-phosphotransferase, EC 2.7.1.19
   ATP + D-ribulose 5-phosphate -> H+ + ADP + D-ribulose-1,5-bisphosphate  (cytosol)
   Genes: G_PHVUL.002G133100 [PHVUL.002G133100]
   Rhea 19368; KEGG R01523

4. D-Ribulose 1,5-bisphosphate carboxy-lyase (dimerizing), EC 4.1.1.39
   H2O + CO2 + D-ribulose-1,5-bisphosphate -> 2 H+ + 2 3-phospho-D-glycerate  (cytosol)
   Genes: G_PHVUL.003G029300 [PHVUL.003G029300] or G_PHVUL.009G144500 [PHVUL.009G144500] or G_PHVUL.011G089000 [PHVUL.011G089000] or G_PHVUL.004G064800 [PHVUL.004G064800] or G_PHVUL.004G073400 [PHVUL.004G073400] or G_PHVUL.004G121633 [PHVUL.004G121633] or G_PHVUL.004G073450 [PHVUL.004G073450]
   Rhea 23124; KEGG R00024

5. Sedoheptulose 1,7-bisphosphate D-glyceraldehyde-3-phosphate-lyase, EC 4.1.2.-
   glycerone phosphate + D-erythrose 4-phosphate -> D-sedoheptulose 1,7-bisphosphate  (cytosol)
   Rhea 30170; KEGG R01829

6. Sedoheptulose 1,7-bisphosphate 1-phosphohydrolase, EC 3.1.3.37
   H2O + D-sedoheptulose 1,7-bisphosphate -> phosphate + D-sedoheptulose 7-phosphate  (cytosol)
   Genes: G_PHVUL.001G240200 [PHVUL.001G240200]
   Rhea 17462; KEGG R01845

7. D-fructose 1,6-diphosphatase, EC 3.1.3.11
   H2O + beta-D-fructose 1,6-bisphosphate -> phosphate + beta-D-fructofuranose 6-phosphate  (cytosol)
   Genes: G_PHVUL.008G112000 [PHVUL.008G112000] or G_PHVUL.004G095800 [PHVUL.004G095800] or G_PHVUL.004G128900 [PHVUL.004G128900] or G_PHVUL.007G079500 [PHVUL.007G079500] or G_PHVUL.002G213400 [PHVUL.002G213400]
   Rhea 11065; KEGG R00762

Genes: G_PHVUL.007G036500, G_PHVUL.006G099800, G_PHVUL.006G122300, G_PHVUL.006G100600, G_PHVUL.002G234600, G_PHVUL.001G240200, G_PHVUL.008G112000, G_PHVUL.004G095800, G_PHVUL.004G128900, G_PHVUL.007G079500, G_PHVUL.002G213400, G_PHVUL.003G188800, G_PHVUL.001G095400, G_PHVUL.003G029300, G_PHVUL.009G144500, G_PHVUL.011G089000, G_PHVUL.004G064800, G_PHVUL.004G073400, G_PHVUL.004G121633, G_PHVUL.004G073450, G_PHVUL.002G133100